Model Exported from COBRA Toolbox (arendma/COMMIT): genome-scale metabolic model of Chlamydomonas reinhardtii
File iCre1355_mixo_upd.xml in the GitHub repository arendma/COMMIT.

The model has 2394 reactions, 1845 metabolites and 1458 genes. Metabolites by compartment: cytosol 729, chloroplast 478, mitochondria 307, extra-organism 80, glyoxysome 75, nucleus 50, thylakoid Lumen 45, flagellum 30, Golgi Apparatus 26, eyespot 24, inner Mitochondrial membrane space 1.

Subsystems (reactions, genes):
- Glycerolipid metabolism: 348, 65
- Transport, chloroplast: 132, 70
- Transport, mitochondria: 129, 76
- Purine metabolism: 119, 128
- Pyrimidine metabolism: 76, 53
- Glycerophospholipid metabolism: 74, 41
- Transport, extracellular: 74, 56
- Fatty acid biosynthesis: 62, 30
- Porphyrin and chlorophyll metabolism: 58, 65
- Exchange: 55, 0
- Biosynthesis of steroids: 53, 38
- Glycolysis / Gluconeogenesis: 49, 55
- Fatty acid metabolism: 46, 25
- Pyruvate metabolism: 44, 66
- Glycine, serine and threonine metabolism: 39, 51
- Phenylalanine, tyrosine and tryptophan biosynthesis: 38, 32
- Arginine and proline metabolism: 37, 28
- Demand: 36, 0
- Inositol phosphate metabolism: 36, 26
- Carbon fixation: 35, 60
- Valine, leucine and isoleucine degradation: 33, 22
- Transport, glyoxysome: 32, 29
- Valine, leucine and isoleucine biosynthesis: 29, 21
- Carotenoid biosynthesis: 28, 21
- Methionine metabolism: 28, 25
- Alanine and aspartate metabolism: 26, 35
- Glutamate metabolism: 26, 33
- Histidine metabolism: 26, 17
- N-Glycan biosynthesis: 26, 23
- TCA cycle: 25, 23
- Fatty acid elongation in mitochondria: 24, 5
- Galactose metabolism: 23, 20
- O-Glycan biosynthesis: 23, 15
- Nitrogen metabolism: 22, 32
- Pantothenate and CoA biosynthesis: 22, 19
- Glyoxylate metabolism: 21, 36
- Propanoate metabolism: 21, 17
- Nicotinate and nicotinamide metabolism: 20, 24
- Butanoate metabolism: 19, 12
- Folate biosynthesis: 19, 15
- Pentose phosphate pathway: 19, 18
- Biotin metabolism: 18, 16
- Selenoamino acid metabolism: 18, 18
- Transport, thylakoid lumen: 18, 3
- One carbon pool by folate: 17, 13
- Retinol metabolism: 16, 15
- Cysteine metabolism: 15, 21
- Fructose and mannose metabolism: 15, 19
- Starch and sucrose metabolism: 15, 22
- Transport, nucleus: 15, 12
- Ascorbate and aldarate metabolism: 14, 12
- Sphingolipid metabolism: 14, 17
- Riboflavin metabolism: 13, 14
- Vitamin B6 metabolism: 13, 12
- beta-Alanine metabolism: 12, 14
- Biosynthesis of unsaturated fatty acids: 12, 18
- Cysteine and methionine metabolism: 12, 12
- Oxidative phosphorylation: 12, 79
- Spectral decomposition: 12, 0
- Transport, eyespot: 12, 0
- Sulfur metabolism: 11, 36
- Drug metabolism - cytochrome P450: 11, 6
- Lysine biosynthesis: 11, 15
- CO2 fixation: 11, 20
- Amino sugar and nucleotide sugar metabolism: 10, 11
- Urea cycle and metabolism of amino groups: 10, 7
- Drug metabolism - other enzymes: 10, 13
- Glutathione metabolism: 10, 12
- Reactions with no subsystem: 10, 84
- Thiamine metabolism: 9, 8
- Polyamine metabolism: 8, 15
- Transport, flagella: 7, 5
- Transport, Golgi: 7, 1
- Tyrosine metabolism: 7, 9
- Starch metabolism: 6, 30
- Terpenoid backbone biosynthesis: 5, 2
- Cofactor recycling: 4, 11
- Linoleic acid metabolism: 4, 2
- Urea degradation: 3, 3
- Biomass: 3, 0
- Callose biosynthesis: 2, 7
- High-mannose type N-glycan biosynthesis: 2, 4
- Methane metabolism: 2, 4
- Pentose and glucuronate interconversions: 2, 2
- ATP maintenance: 1, 0
- Protein synthesis: 1, 0
- Tryptophan metabolism: 1, 3

Biomass reaction spectral decomposition of growth room: photon (380 to 750 nm, visible spectrum) [extra-organism] => 4.11266e-05 photon (281 to 306 nm, UVB) [cytosol] + 0.0754123 photon (406 to 454 nm, indigo/blue) [thylakoid Lumen] + 0.117406 photon (378 to 482 nm, violet/blue) [thylakoid Lumen] + 0.0830332 photon (417 to 472 nm, indigo/blue) [chloroplast] + 0.0941283 photon (451 to 526 nm, blue/green) [eyespot] + 0.20333 photon (608 to 666 nm, orange/red) [chloroplast] + 0.0570026 photon (659 to 684 nm, red) [thylakoid Lumen] + 0.0643077 photon (662 to 691 nm, red) [thylakoid Lumen]

Biomass reaction Biomass (photoautotrophic) updated: 0.0370622 Acetate [cytosol] + 0.000504182 alpha-Carotene [chloroplast] + 0.866035 L-Alanyl-tRNA(Ala) [cytosol] + 0.000100836 Antheraxanthin [thylakoid Lumen] + 0.262071 L-Arabinose [cytosol] + 0.47517 L-Arginyl-tRNA(Arg) [cytosol] + 0.214593 L-Asparaginyl-tRNA(Asn) [cytosol] + 0.214593 L-Aspartyl-tRNA(Asp) [cytosol] + 0.001185 2'-O-all-cis-5,9,12,15-octadecatetraenoyl-sulfoquinovosyldiacylglycerol (2'-18:4(5,9,12,15)/18:1(11Z)/16:0) [cytosol] + 0.001185 2'-O-all-cis-5,9,12,15-octadecatetraenoyl-sulfoquinovosyldiacylglycerol (2'-18:4(5,9,12,15)/18:1(9Z)/16:0) [cytosol] + 0.00118721 2'-O-all-cis-5,9,12,15-octadecatetraenoyl-sulfoquinovosyldiacylglycerol (2'-18:4(5,9,12,15)/18:2(9Z,12Z)/16:0) [cytosol] + 0.00118944 2'-O-all-cis-5,9,12,15-octadecatetraenoyl-sulfoquinovosyldiacylglycerol (2'-18:4(5,9,12,15)/18:3(9Z,12Z,15Z)/16:0) [cytosol] + 0.00118279 2'-O-all-cis-5,9,12-octadecatrienoyl-sulfoquinovosyldiacylglycerol (2'-18:3(5,9,12)/18:1(11Z)/16:0) [cytosol] + 0.00118279 2'-O-all-cis-5,9,12-octadecatrienoyl-sulfoquinovosyldiacylglycerol (2'-18:3(5,9,12)/18:1(9Z)/16:0) [cytosol] + 0.001185 2'-O-all-cis-5,9,12-octadecatrienoyl-sulfoquinovosyldiacylglycerol (2'-18:3(5,9,12)/18:2(9Z,12Z)/16:0) [cytosol] + 0.00118722 2'-O-all-cis-5,9,12-octadecatrienoyl-sulfoquinovosyldiacylglycerol (2'-18:3(5,9,12)/18:3(9Z,12Z,15Z)/16:0) [cytosol] + 92.4316 ATP [cytosol] + 2e-06 Biotin [cytosol] + 0.0252635 Butyrate (n-C4:0) [cytosol] + 0.00141171 beta-Carotene [thylakoid Lumen] + 0.0100836 Chlorophyll a [thylakoid Lumen] + 0.0165469 Chlorophyll b [thylakoid Lumen] + 0.0563843 CTP [cytosol] + 0.00766402 L-Cysteinyl-tRNA(Cys) [cytosol] + 0.00122008 dATP [cytosol] + 0.00217815 dCTP [cytosol] + 0.0017281 Digalactosyldiacylglycerol (1-(9Z)-octadecenoyl,2-hexadecanoyl, 18:1(9Z)/16:0) [chloroplast] + 0.000299752 Digalactosyldiacylglycerol (1-(9Z)-octadecenoyl,2-(7Z)-hexadecenoyl, 18:1(9Z)/16:1(7Z)) [chloroplast] + 0.000299752 Digalactosyldiacylglycerol (1-(9Z)-octadecenoyl,2-(9Z)-hexadecenoyl, 18:1(9Z)/16:1(9Z)) [chloroplast] + 0.000400552 Digalactosyldiacylglycerol (1-(9Z)-octadecenoyl,2-(7Z,10Z)-hexadecadienoyl, 18:1(9Z)/16:2(7Z,10Z)) [chloroplast] + 0.000200717 Digalactosyldiacylglycerol (1-(9Z)-octadecenoyl,2-(4Z,7Z,10Z)-hexadecatrienoyl, 18:1(9Z)/16:3(4Z,7Z,10Z)) [chloroplast] + 0.000200717 Digalactosyldiacylglycerol (1-(9Z)-octadecenoyl,2-(7Z,10Z,13Z)-hexadecatrienoyl, 18:1(9Z)/16:3(7Z,10Z,13Z)) [chloroplast] + 0.00333054 Digalactosyldiacylglycerol (1-(9Z,12Z)-octadecadienoyl,2-hexadecanoyl, 18:2(9Z,12Z)/16:0) [chloroplast] + 0.00030041 Digalactosyldiacylglycerol (1-(9Z,12Z)-octadecadienoyl,2-(7Z)-hexadecenoyl, 18:2(9Z,12Z)/16:1(7Z)) [chloroplast] + 0.00030041 Digalactosyldiacylglycerol (1-(9Z,12Z)-octadecadienoyl,2-(9Z)-hexadecenoyl, 18:2(9Z,12Z)/16:1(9Z)) [chloroplast] + 0.000535244 Digalactosyldiacylglycerol (1-(9Z,12Z)-octadecadienoyl,2-(7Z,10Z)-hexadecadienoyl, 18:2(9Z,12Z)/16:2(7Z,10Z)) [chloroplast] + 0.000268213 Digalactosyldiacylglycerol (1-(9Z,12Z)-octadecadienoyl,2-(4Z,7Z,10Z)-hexadecatrienoyl, 18:2(9Z,12Z)/16:3(4Z,7Z,10Z)) [chloroplast] + 0.000268213 Digalactosyldiacylglycerol (1-(9Z,12Z)-octadecadienoyl,2-(7Z,10Z,13Z)-hexadecatrienoyl, 18:2(9Z,12Z)/16:3(7Z,10Z,13Z)) [chloroplast] + 0.00240328 Digalactosyldiacylglycerol (1-(9Z,12Z,15Z)-octadecatrienoyl,2-hexadecanoyl, 18:3(9Z,12Z,15Z)/16:0) [chloroplast] + 0.000536431 Digalactosyldiacylglycerol (1-(9Z,12Z,15Z)-octadecatrienoyl,2-(7Z,10Z)-hexadecadienoyl, 18:3(9Z,12Z,15Z)/16:2(7Z,10Z)) [chloroplast] + 0.000739223 Digalactosyldiacylglycerol (1-(9Z,12Z,15Z)-octadecatrienoyl,2-(4Z,7Z,10Z)-hexadecatrienoyl, 18:3(9Z,12Z,15Z)/16:3(4Z,7Z,10Z)) [chloroplast] + 0.000739223 Digalactosyldiacylglycerol (1-(9Z,12Z,15Z)-octadecatrienoyl,2-(7Z,10Z,13Z)-hexadecatrienoyl, 18:3(9Z,12Z,15Z)/16:3(7Z,10Z,13Z)) [chloroplast] + 0.000269407 Digalactosyldiacylglycerol (1-(9Z,12Z,15Z)-octadecatrienoyl,2-(4Z,7Z,10Z,13Z)-hexadecatetraenoyl, 18:3(9Z,12Z,15Z)/16:4(4Z,7Z,10Z,13Z)) [chloroplast] + 0.00217662 dGTP [cytosol] + 7.6956e-05 diacylglyceryl-N,N,N-trimethylhomoserine (16:0/18:1(11Z)) [cytosol] + 7.6956e-05 diacylglyceryl-N,N,N-trimethylhomoserine (16:0/18:1(9Z)) [cytosol] + 0.00111119 diacylglyceryl-N,N,N-trimethylhomoserine (16:0/18:2(9Z,12Z)) [cytosol] + 0.00389987 diacylglyceryl-N,N,N-trimethylhomoserine (16:0/18:3(5Z,9Z,12Z)) [cytosol] + 0.00209495 diacylglyceryl-N,N,N-trimethylhomoserine (16:0/18:4(5Z,9Z,12Z,15Z)) [cytosol] + 7.43346e-05 diacylglyceryl-N,N,N-trimethylhomoserine (18:1(11Z)/18:1(11Z)) [cytosol] + 7.43346e-05 diacylglyceryl-N,N,N-trimethylhomoserine (18:1(11Z)/18:1(9Z)) [cytosol] + 0.000201233 diacylglyceryl-N,N,N-trimethylhomoserine (18:1(11Z)/18:2(9Z,12Z)) [cytosol] + 0.000403535 diacylglyceryl-N,N,N-trimethylhomoserine (18:1(11Z)/18:3(5Z,9Z,12Z)) [cytosol] + 0.000269737 diacylglyceryl-N,N,N-trimethylhomoserine (18:1(11Z)/18:4(5Z,9Z,12Z,15Z)) [cytosol] + 7.43346e-05 diacylglyceryl-N,N,N-trimethylhomoserine (18:1(9Z)/18:1(11Z)) [cytosol] + 7.43346e-05 diacylglyceryl-N,N,N-trimethylhomoserine (18:1(9Z)/18:1(9Z)) [cytosol] + 0.000201233 diacylglyceryl-N,N,N-trimethylhomoserine (18:1(9Z)/18:2(9Z,12Z)) [cytosol] + 0.000403535 diacylglyceryl-N,N,N-trimethylhomoserine (18:1(9Z)/18:3(5Z,9Z,12Z)) [cytosol] + 0.000269737 diacylglyceryl-N,N,N-trimethylhomoserine (18:1(9Z)/18:4(5Z,9Z,12Z,15Z)) [cytosol] + 7.45306e-05 diacylglyceryl-N,N,N-trimethylhomoserine (18:2(9Z,12Z)/18:1(11Z)) [cytosol] + 7.45306e-05 diacylglyceryl-N,N,N-trimethylhomoserine (18:2(9Z,12Z)/18:1(9Z)) [cytosol] + 0.00040353 diacylglyceryl-N,N,N-trimethylhomoserine (18:2(9Z,12Z)/18:2(9Z,12Z)) [cytosol] + 0.00161842 diacylglyceryl-N,N,N-trimethylhomoserine (18:2(9Z,12Z)/18:3(5Z,9Z,12Z)) [cytosol] + 7.5126e-05 diacylglyceryl-N,N,N-trimethylhomoserine (18:2(9Z,12Z)/18:4(5Z,9Z,12Z,15Z)) [cytosol] + 0.000336279 diacylglyceryl-N,N,N-trimethylhomoserine (18:3(9Z,12Z,15Z)/18:1(11Z)) [cytosol] + 0.000336279 diacylglyceryl-N,N,N-trimethylhomoserine (18:3(9Z,12Z,15Z)/18:1(9Z)) [cytosol] + 0.00108183 diacylglyceryl-N,N,N-trimethylhomoserine (18:3(9Z,12Z,15Z)/18:3(5Z,9Z,12Z)) [cytosol] + 0.000406767 diacylglyceryl-N,N,N-trimethylhomoserine (18:3(9Z,12Z,15Z)/18:4(5Z,9Z,12Z,15Z)) [cytosol] + 0.00122093 dTTP [cytosol] + 0.000223 Flavin adenine dinucleotide oxidized [cytosol] + 0.348498 D-Galactose [cytosol] + 0.256745 L-Glutaminyl-tRNA(Gln) [cytosol] + 0.256745 L-Glutamyl-tRNA(Glu) [cytosol] + 0.0120835 Glycerol [cytosol] + 0.325721 Glycyl-tRNA(Gly) [cytosol] + 5.9e-05 Reduced glutathione [cytosol] + 0.0563447 GTP [cytosol] + 92.4 H2O [cytosol] + 0.00383201 L-Histidyl-tRNA(His) [cytosol] + 0.103464 L-Isoleucyl-tRNA(Ile) [cytosol] + 0.260577 L-Leucyl-tRNA(Leu) [cytosol] + 0.000655436 Loroxanthin [thylakoid Lumen] + 0.00126045 Lutein [thylakoid Lumen] + 0.0574802 L-Lysine-tRNA (Lys) [cytosol] + 0.164181 D-Mannose [cytosol] + 0.00766402 L-Methionyl-tRNA (Met) [cytosol] + 0.000200493 Monogalactosyldiacylglycerol (1-(9Z,12Z)-octadecadienoyl,2-hexadecanoyl, 18:2(9Z,12Z)/16:0) [chloroplast] + 0.00020103 Monogalactosyldiacylglycerol (1-(9Z,12Z)-octadecadienoyl,2-(7Z)-hexadecenoyl, 18:2(9Z,12Z)/16:1(7Z)) [chloroplast] + 0.00020103 Monogalactosyldiacylglycerol (1-(9Z,12Z)-octadecadienoyl,2-(9Z)-hexadecenoyl, 18:2(9Z,12Z)/16:1(9Z)) [chloroplast] + 0.000403142 Monogalactosyldiacylglycerol (1-(9Z,12Z)-octadecadienoyl,2-(7Z,10Z)-hexadecadienoyl, 18:2(9Z,12Z)/16:2(7Z,10Z)) [chloroplast] + 0.000404224 Monogalactosyldiacylglycerol (1-(9Z,12Z)-octadecadienoyl,2-(4Z,7Z,10Z)-hexadecatrienoyl, 18:2(9Z,12Z)/16:3(4Z,7Z,10Z)) [chloroplast] + 0.000404224 Monogalactosyldiacylglycerol (1-(9Z,12Z)-octadecadienoyl,2-(7Z,10Z,13Z)-hexadecatrienoyl, 18:2(9Z,12Z)/16:3(7Z,10Z,13Z)) [chloroplast] + 0.00324254 Monogalactosyldiacylglycerol (1-(9Z,12Z)-octadecadienoyl,2-(4Z,7Z,10Z,13Z)-hexadecatetraenoyl, 18:2(9Z,12Z)/16:4(4Z,7Z,10Z,13Z)) [chloroplast] + 0.00020103 Monogalactosyldiacylglycerol (1-(9Z,12Z,15Z)-octadecatrienoyl,2-hexadecanoyl, 18:3(9Z,12Z,15Z)/16:0) [chloroplast] + 0.00040423 Monogalactosyldiacylglycerol (1-(9Z,12Z,15Z)-octadecatrienoyl,2-(7Z,10Z)-hexadecadienoyl, 18:3(9Z,12Z,15Z)/16:2(7Z,10Z)) [chloroplast] + 0.00324254 Monogalactosyldiacylglycerol (1-(9Z,12Z,15Z)-octadecatrienoyl,2-(4Z,7Z,10Z)-hexadecatrienoyl, 18:3(9Z,12Z,15Z)/16:3(4Z,7Z,10Z)) [chloroplast] + 0.00324254 Monogalactosyldiacylglycerol (1-(9Z,12Z,15Z)-octadecatrienoyl,2-(7Z,10Z,13Z)-hexadecatrienoyl, 18:3(9Z,12Z,15Z)/16:3(7Z,10Z,13Z)) [chloroplast] + 0.0284491 Monogalactosyldiacylglycerol (1-(9Z,12Z,15Z)-octadecatrienoyl,2-(4Z,7Z,10Z,13Z)-hexadecatetraenoyl, 18:3(9Z,12Z,15Z)/16:4(4Z,7Z,10Z,13Z)) [chloroplast] + 0.001787 Nicotinamide adenine dinucleotide [cytosol] + 4.5e-05 Nicotinamide adenine dinucleotide - reduced [cytosol] + 0.000112 Nicotinamide adenine dinucleotide phosphate [cytosol] + 0.000335 Nicotinamide adenine dinucleotide phosphate - reduced [cytosol] + 0.0005546 Neoxanthin [thylakoid Lumen] + 0.00191944 1-Phosphatidyl-D-myo-inositol (1-(11Z)-octadecenoyl,2-hexadecanoyl, 18:1(11Z)/16:0) [cytosol] + 0.000258387 1-Phosphatidyl-D-myo-inositol (1-(9Z)-octadecenoyl,2-hexadecanoyl, 18:1(9Z)/16:0) [cytosol] + 0.00234571 phosphatidylethanolamine (18:0/18:3(5Z,9Z,12Z)) [cytosol] + 0.000653357 phosphatidylethanolamine (18:0/18:4(5Z,9Z,12Z,15Z)) [cytosol] + 0.00310733 phosphatidylethanolamine (18:1(11Z)/18:3(5Z,9Z,12Z)) [cytosol] + 0.000127175 phosphatidylethanolamine (18:1(11Z)/18:4(5Z,9Z,12Z,15Z)) [cytosol] + 9.41615e-05 phosphatidylethanolamine (18:1(9Z)/18:3(5Z,9Z,12Z)) [cytosol] + 3.85379e-06 phosphatidylethanolamine (18:1(9Z)/18:4(5Z,9Z,12Z,15Z)) [cytosol] + 0.000196544 phosphatidylethanolamine (18:2(9Z,12Z)/18:3(5Z,9Z,12Z)) [cytosol] + 0.000611114 Phosphatidylglycerol (1-(11Z)-octadecenoyl,2-hexadecanoyl, 18:1(11Z)/16:0) [chloroplast] + 0.000449362 Phosphatidylglycerol (1-(11Z)-octadecenoyl,2-(3E)-hexadecenoyl, 18:1(11Z)/16:1(3E)) [chloroplast] + 0.000611114 Phosphatidylglycerol (1-(9Z)-octadecenoyl,2-hexadecanoyl, 18:1(9Z)/16:0) [chloroplast] + 0.000449362 Phosphatidylglycerol (1-(9Z)-octadecenoyl,2-(3E)-hexadecenoyl, 18:1(9Z)/16:1(3E)) [chloroplast] + 0.00073531 Phosphatidylglycerol (1-(9Z,12Z)-octadecadienoyl,2-hexadecanoyl, 18:2(9Z,12Z)/16:0) [chloroplast] + 0.00335883 Phosphatidylglycerol (1-(9Z,12Z)-octadecadienoyl,2-(3E)-hexadecenoyl, 18:2(9Z,12Z)/16:1(3E)) [chloroplast] + 0.000737304 Phosphatidylglycerol (1-(9Z,12Z,15Z)-octadecatrienoyl,2-hexadecanoyl, 18:3(9Z,12Z,15Z)/16:0) [chloroplast] + 0.00123218 Phosphatidylglycerol (1-(9Z,12Z,15Z)-octadecatrienoyl,2-(3E)-hexadecenoyl, 18:3(9Z,12Z,15Z)/16:1(3E)) [chloroplast] + 0.107296 L-Phenylalanyl-tRNA(Phe) [cytosol] + 0.030046 Propionate (n-C3:0) [cytosol] + 0.149448 L-Prolyl-tRNA(Pro) [cytosol] + 1.03784e-06 Rhodopsin [eyespot] + 0.0651442 L-Seryl-tRNA(Ser) [cytosol] + 0.00244536 Sulfoquinovosyldiacylglycerol (dihexadecanoyl, n-C16:0) [chloroplast] + 0.000483215 Sulfoquinovosyldiacylglycerol (1-(11Z)-octadecenoyl,2-hexadecanoyl, 18:1(11Z)/16:0) [chloroplast] + 0.000483215 Sulfoquinovosyldiacylglycerol (1-(9Z)-octadecenoyl,2-hexadecanoyl, 18:1(9Z)/16:0) [chloroplast] + 0.000726603 Sulfoquinovosyldiacylglycerol (1-(9Z,12Z)-octadecadienoyl,2-hexadecanoyl, 18:2(9Z,12Z)/16:0) [chloroplast] + 0.000776961 Sulfoquinovosyldiacylglycerol (1-(9Z,12Z,15Z)-octadecatrienoyl,2-hexadecanoyl, 18:3(9Z,12Z,15Z)/16:0) [chloroplast] + 0.00320396 starch n=300 repeat units (80 repeat units amylose, 220 repeat units amylopectin, corresponds to maize starch) [chloroplast] + 0.00132863 Triacylglycerol (16:0/18:1(11Z)/16:0) [cytosol] + 0.00128536 Triacylglycerol (16:0/18:1(11Z)/18:0) [cytosol] + 0.00128838 Triacylglycerol (16:0/18:1(11Z)/18:1(11Z)) [cytosol] + 0.00128838 Triacylglycerol (16:0/18:1(11Z)/18:1(9Z)) [cytosol] + 0.00129445 Triacylglycerol (16:0/18:1(11Z)/18:3(5Z,9Z,12Z)) [cytosol] + 0.0012975 Triacylglycerol (16:0/18:1(11Z)/18:4(5Z,9Z,12Z,15Z)) [cytosol] + 0.00132863 Triacylglycerol (16:0/18:1(9Z)/16:0) [cytosol] + 0.00128536 Triacylglycerol (16:0/18:1(9Z)/18:0) [cytosol] + 0.00128838 Triacylglycerol (16:0/18:1(9Z)/18:1(11Z)) [cytosol] + 0.00128838 Triacylglycerol (16:0/18:1(9Z)/18:1(9Z)) [cytosol] + 0.00129445 Triacylglycerol (16:0/18:1(9Z)/18:3(5Z,9Z,12Z)) [cytosol] + 0.0012975 Triacylglycerol (16:0/18:1(9Z)/18:4(5Z,9Z,12Z,15Z)) [cytosol] + 0.00128536 Triacylglycerol (18:0/18:1(9Z)/16:0) [cytosol] + 0.00124483 Triacylglycerol (18:0/18:1(9Z)/18:0) [cytosol] + 0.00124766 Triacylglycerol (18:0/18:1(9Z)/18:1(11Z)) [cytosol] + 0.00124766 Triacylglycerol (18:0/18:1(9Z)/18:1(9Z)) [cytosol] + 0.00125335 Triacylglycerol (18:0/18:1(9Z)/18:3(5Z,9Z,12Z)) [cytosol] + 0.00125621 Triacylglycerol (18:0/18:1(9Z)/18:4(5Z,9Z,12Z,15Z)) [cytosol] + 0.00128838 Triacylglycerol (18:1(11Z)/18:1(11Z)/16:0) [cytosol] + 0.00124766 Triacylglycerol (18:1(11Z)/18:1(11Z)/18:0) [cytosol] + 0.00125051 Triacylglycerol (18:1(11Z)/18:1(11Z)/18:1(11Z)) [cytosol] + 0.00125051 Triacylglycerol (18:1(11Z)/18:1(11Z)/18:1(9Z)) [cytosol] + 0.00125622 Triacylglycerol (18:1(11Z)/18:1(11Z)/18:3(5Z,9Z,12Z)) [cytosol] + 0.0012591 Triacylglycerol (18:1(11Z)/18:1(11Z)/18:4(5Z,9Z,12Z,15Z)) [cytosol] + 0.00128838 Triacylglycerol (18:1(11Z)/18:1(9Z)/16:0) [cytosol] + 0.00124766 Triacylglycerol (18:1(11Z)/18:1(9Z)/18:0) [cytosol] + 0.00125051 Triacylglycerol (18:1(11Z)/18:1(9Z)/18:1(11Z)) [cytosol] + 0.00125051 Triacylglycerol (18:1(11Z)/18:1(9Z)/18:1(9Z)) [cytosol] + 0.00125622 Triacylglycerol (18:1(11Z)/18:1(9Z)/18:3(5Z,9Z,12Z)) [cytosol] + 0.0012591 Triacylglycerol (18:1(11Z)/18:1(9Z)/18:4(5Z,9Z,12Z,15Z)) [cytosol] + 0.00128838 Triacylglycerol (18:1(9Z)/18:1(11Z)/16:0) [cytosol] + 0.00124766 Triacylglycerol (18:1(9Z)/18:1(11Z)/18:0) [cytosol] + 0.00125051 Triacylglycerol (18:1(9Z)/18:1(11Z)/18:1(11Z)) [cytosol] + 0.00125051 Triacylglycerol (18:1(9Z)/18:1(11Z)/18:1(9Z)) [cytosol] + 0.00125622 Triacylglycerol (18:1(9Z)/18:1(11Z)/18:3(5Z,9Z,12Z)) [cytosol] + 0.0012591 Triacylglycerol (18:1(9Z)/18:1(11Z)/18:4(5Z,9Z,12Z,15Z)) [cytosol] + 0.00128838 Triacylglycerol (18:1(9Z)/18:1(9Z)/16:0) [cytosol] + 0.00124766 Triacylglycerol (18:1(9Z)/18:1(9Z)/18:0) [cytosol] + 0.00125051 Triacylglycerol (18:1(9Z)/18:1(9Z)/18:1(11Z)) [cytosol] + 0.00125051 Triacylglycerol (18:1(9Z)/18:1(9Z)/18:1(9Z)) [cytosol] + 0.00125622 Triacylglycerol (18:1(9Z)/18:1(9Z)/18:3(5Z,9Z,12Z)) [cytosol] + 0.0012591 Triacylglycerol (18:1(9Z)/18:1(9Z)/18:4(5Z,9Z,12Z,15Z)) [cytosol] + 0.000223 Thiamine monophosphate [cytosol] + 0.260577 L-Threonyl-tRNA(Thr) [cytosol] + 0.00383201 L-Tryptophanyl-tRNA(Trp) [cytosol] + 0.00383201 L-Tyrosyl-tRNA(Tyr) [cytosol] + 0.0316053 UTP [cytosol] + 0.187769 L-Valyl-tRNA(Val) [cytosol] + 0.000352927 Violaxanthin [thylakoid Lumen] + 0.000302509 Zeaxanthin [thylakoid Lumen] => 92.4 ADP [cytosol] + 92.4 H+ [cytosol] + 92.4 Phosphate [cytosol] + 0.866035 tRNA(Ala) [cytosol] + 0.47517 tRNA(Arg) [cytosol] + 0.214593 tRNA(Asn) [cytosol] + 0.214593 tRNA(Asp) [cytosol] + 0.00766402 tRNA(Cys) [cytosol] + 0.256745 tRNA(Gln) [cytosol] + 0.256745 tRNA(Glu) [cytosol] + 0.325721 tRNA(Gly) [cytosol] + 0.00383201 tRNA(His) [cytosol] + 0.103464 tRNA(Ile) [cytosol] + 0.260577 tRNA(Leu) [cytosol] + 0.0574802 tRNA(Lys) [cytosol] + 0.00766402 tRNA(Met) [cytosol] + 0.107296 tRNA(Phe) [cytosol] + 0.149448 tRNA(Pro) [cytosol] + 0.0651442 tRNA(Ser) [cytosol] + 0.260577 tRNA(Thr) [cytosol] + 0.00383201 tRNA(Trp) [cytosol] + 0.00383201 tRNA(Tyr) [cytosol] + 0.187769 tRNA(Val) [cytosol]